Cardiolipin Biosynthesis CL(16:0/22:5(4Z,7Z,10Z,13Z,16Z)/20:4(5Z,8Z,11Z,14Z)/16:0) (SMP0027371, PW028248)

Organism: Homo sapiens
Category: Metabolite Pathway / Metabolic

Summary:
Cardiolipin (CL) is an important component of the inner mitochondrial membrane where it constitutes about 20% of the total lipid composition. It is essential for the optimal function of numerous enzymes that are involved in mitochondrial energy metabolism. (Wikipedia) Cardiolipin biosynthesis occurs mainly in the mitochondria, but there also exists an alternative synthesis route for CDP-diacylglycerol that takes place in the endoplasmic reticulum. This second route may supplement this pathway. All membrane-localized enzymes are coloured dark green in the image. First, dihydroxyacetone phosphate (or glycerone phosphate) from glycolysis is used by the cytosolic enzyme glycerol-3-phosphate dehydrogenase [NAD(+)] to synthesize sn-glycerol 3-phosphate. Second, the mitochondrial outer membrane enzyme glycerol-3-phosphate acyltransferase esterifies an acyl-group to the sn-1 position of sn-glycerol 3-phosphate to form 1-acyl-sn-glycerol 3-phosphate (lysophosphatidic acid or LPA). Third, the enzyme 1-acyl-sn-glycerol-3-phosphate acyltransferase converts LPA into phosphatidic acid (PA or 1,2-diacyl-sn-glycerol 3-phosphate) by esterifying an acyl-group to the sn-2 position of the glycerol backbone. PA is then transferred to the inner mitochondrial membrane to continue cardiolipin synthesis. Fourth, magnesium-dependent phosphatidate cytidylyltransferase catalyzes the conversion of PA into CDP-diacylglycerol. Fifth, CDP-diacylglycerol--glycerol-3-phosphate 3-phosphatidyltransferase synthesizes phosphatidylglycerophosphate (PGP). Sixth, phosphatidylglycerophosphatase and protein-tyrosine phosphatase dephosphorylates PGP to form phosphatidylglycerol (PG). Last, cardiolipin synthase catalyzes the synthesis of cardiolipin by transferring a phosphatidyl group from a second CDP-diacylglycerol to PG. It requires a divalent metal cation cofactor.

Reactions and transport:
1. NADH + Dihydroxyacetone phosphate + Hydrogen Ion => NAD + Glycerol 3-phosphate; enzyme: Glycerol-3-phosphate dehydrogenase [NAD(+)], cytoplasmic (GPD1)
2. Palmityl-CoA + Glycerol 3-phosphate => Coenzyme A + LPA(16:0/0:0); enzyme: Glycerol-3-phosphate acyltransferase 1, mitochondrial (GPAM)
3. Osbondoyl-CoA + LPA(16:0/0:0) => Coenzyme A + PA(16:0/22:5(4Z,7Z,10Z,13Z,16Z)); enzyme: 1-acyl-sn-glycerol-3-phosphate acyltransferase epsilon (AGPAT5)
4. PA(16:0/22:5(4Z,7Z,10Z,13Z,16Z)) + Cytidine triphosphate => CDP-DG(16:0/22:5(4Z,7Z,10Z,13Z,16Z)) + Pyrophosphate; enzyme: Phosphatidate cytidylyltransferase 2 (CDS2); EC 2.7.7.41
5. CDP-DG(16:0/22:5(4Z,7Z,10Z,13Z,16Z)) + Glycerol 3-phosphate => Cytidine monophosphate + PGP(16:0/22:5(4Z,7Z,10Z,13Z,16Z)); enzyme: CDP-diacylglycerol--glycerol-3-phosphate 3-phosphatidyltransferase, mitochondrial (PGS1); EC 2.7.8.5
6. Water + PGP(16:0/22:5(4Z,7Z,10Z,13Z,16Z)) => PG(16:0/22:5(4Z,7Z,10Z,13Z,16Z)) + Phosphate; enzyme: Phosphatidylglycerophosphatase and protein-tyrosine phosphatase 1 (PTPMT1)
7. PG(16:0/22:5(4Z,7Z,10Z,13Z,16Z)) + CDP-DG(20:4(5Z,8Z,11Z,14Z)/16:0) => Cytidine monophosphate + CL(16:0/22:5(4Z,7Z,10Z,13Z,16Z)/20:4(5Z,8Z,11Z,14Z)/16:0); enzyme: Cardiolipin synthase (CRLS1)

Linked pathways:
Glycolysis via Dihydroxyacetone phosphate

Proteins:
Phosphatidate cytidylyltransferase 2 (CDS2, O95674); Cardiolipin synthase (CRLS1, Q9UJA2); CDP-diacylglycerol--glycerol-3-phosphate 3-phosphatidyltransferase, mitochondrial (PGS1, Q32NB8); Glycerol-3-phosphate acyltransferase 1, mitochondrial (GPAM, Q9HCL2); Glycerol-3-phosphate dehydrogenase [NAD(+)], cytoplasmic (GPD1, P21695); Phosphatidylglycerophosphatase and protein-tyrosine phosphatase 1 (PTPMT1, Q8WUK0); 1-acyl-sn-glycerol-3-phosphate acyltransferase epsilon (AGPAT5, Q9NUQ2)

Metabolites:
CDP-DG(16:0/22:5(4Z,7Z,10Z,13Z,16Z)); CDP-DG(20:4(5Z,8Z,11Z,14Z)/16:0); CL(16:0/22:5(4Z,7Z,10Z,13Z,16Z)/20:4(5Z,8Z,11Z,14Z)/16:0); Coenzyme A; Cytidine monophosphate; Cytidine triphosphate; Dihydroxyacetone phosphate; Glycerol 3-phosphate; Hydrogen Ion; LPA(16:0/0:0); NAD; NADH; Osbondoyl-CoA; PA(16:0/22:5(4Z,7Z,10Z,13Z,16Z)); PG(16:0/22:5(4Z,7Z,10Z,13Z,16Z)); PGP(16:0/22:5(4Z,7Z,10Z,13Z,16Z)); Palmityl-CoA; Phosphate; Pyrophosphate; Water

References:
PMID 16678169, PMID 21173190, PMID 22409430, PMID 18238778, PMID 16460752, PMID 24549054, PMID 7772607, PMID 14702039, PMID 17974005